De Novo Triacylglycerol Biosynthesis TG(i-21:0/i-24:0/15:0) (SMP0041554, PW042458)

Organism: Homo sapiens
Category: Metabolic

Reactions
1. NADH + Dihydroxyacetone phosphate + Hydrogen Ion => NAD + Glycerol 3-phosphate; catalysed by Glycerol-3-phosphate dehydrogenase [NAD(+)], cytoplasmic (GPD1)
2. Isoheneicosanoyl-CoA + Glycerol 3-phosphate => Coenzyme A + LPA(i-21:0/0:0); catalysed by Glycerol-3-phosphate acyltransferase 1, mitochondrial (GPAM)
3. Isotetracosanoyl-CoA + LPA(i-21:0/0:0) => Coenzyme A + PA(i-21:0/i-24:0); catalysed by 1-acyl-sn-glycerol-3-phosphate acyltransferase alpha (AGPAT1)
4. Water + PA(i-21:0/i-24:0) => DG(i-21:0/i-24:0/0:0) + Phosphate; catalysed by Phosphatidate phosphatase LPIN1 (LPIN1)
5. DG(i-21:0/i-24:0/0:0) + Pentadecanoyl-CoA => Coenzyme A + TG(i-21:0/i-24:0/15:0); catalysed by Diacylglycerol O-acyltransferase 1 (DGAT1)

Linked pathways
Glycolysis via Dihydroxyacetone phosphate

Proteins
Glycerol-3-phosphate acyltransferase 1, mitochondrial (GPAM, Q9HCL2); Glycerol-3-phosphate dehydrogenase [NAD(+)], cytoplasmic (GPD1, P21695); 1-acyl-sn-glycerol-3-phosphate acyltransferase alpha (AGPAT1, Q99943); Diacylglycerol O-acyltransferase 1 (DGAT1, O75907); Phosphatidate phosphatase LPIN1 (LPIN1, Q14693)

Metabolites
Coenzyme A; DG(i-21:0/i-24:0/0:0); Dihydroxyacetone phosphate; Glycerol 3-phosphate; Hydrogen Ion; Isoheneicosanoyl-CoA; Isotetracosanoyl-CoA; LPA(i-21:0/0:0); NAD; NADH; PA(i-21:0/i-24:0); Pentadecanoyl-CoA; Phosphate; TG(i-21:0/i-24:0/15:0); Water

Description
A triglyceride (TG, triacylglycerol, TAG, or triacylglyceride) is an ester derived from glycerol and three fatty acids. Triglycerides are the main constituents of body fat in humans and other animals, as well as vegetable fat. They are also present in the blood to enable the bidirectional transference of adipose fat and blood glucose from the liver, and are a major component of human skin oils. (Wikipedia) De novo biosynthesis of triglycerides is also known as the phosphatidic acid pathway, and it is mainly associated with the liver and adipose tissue. All membrane-localized enzymes are coloured dark green in the image. First, dihydroxyacetone phosphate (or glycerone phosphate) from glycolysis is used by the cytosolic enzyme glycerol-3-phosphate dehydrogenase [NAD(+)] to synthesize sn-glycerol 3-phosphate. Second, the mitochondrial outer membrane enzyme glycerol-3-phosphate acyltransferase esterifies an acyl-group to the sn-1 position of sn-glycerol 3-phosphate to form 1-acyl-sn-glycerol 3-phosphate (lysophosphatidic acid or LPA). The next three steps are localized to the endoplasmic reticulum membrane. The enzyme 1-acyl-sn-glycerol-3-phosphate acyltransferase converts LPA into phosphatidic acid (1,2-diacyl-sn-glycerol 3-phosphate) by esterifying an acyl-group to the sn-2 position of the glycerol backbone. Next, magnesium-dependent phosphatidate phosphatase catalyzes the conversion of phosphatidic acid into diacylglycerol. Last, the enzyme diacylglycerol O-acyltransferase synthesizes triacylglycerol from diacylglycerol and a fatty acyl-CoA.

References
PMID 18238778, PMID 21873652, PMID 16214399, PMID 8944226, PMID 24549054, PMID 7772607, PMID 14702039, PMID 17974005